Carbon metabolism - Actinomyces timonensis
KEGG pathway atin01200
Organism: Actinomyces timonensis (Prokaryotes > Bacteria > Actinomycetota > Actinomyces)
Projected from a reference pathway through KEGG orthologs, so not all of it need apply to this organism.
Only part of this genome's gene assignments is listed here.
Class: Pathway map

Pentose phosphate pathway, oxidative phase, glucose-6P => ribulose-5P (module M00006, partly present)
1. beta-D-Glucose 6-phosphate => D-Glucono-1,5-lactone 6-phosphate. Reaction R02736 or R10907.
2. D-Glucono-1,5-lactone 6-phosphate => 6-Phospho-D-gluconate. Reaction R02035.
3. 6-Phospho-D-gluconate => D-Ribulose 5-phosphate. 6-Phospho-D-gluconate + NADP+ <=> D-Ribulose 5-phosphate + CO2 + NADPH + H+ (R01528, EC 1.1.1.44). Catalysed by 6-phosphogluconate dehydrogenase: gndA (ABXS69_06065). Alternatively: 6-Phospho-D-gluconate + NAD+ <=> D-Ribulose 5-phosphate + CO2 + NADH + H+ (R10221, EC 1.1.1.343). Catalysed by 6-phosphogluconate dehydrogenase: gndA.

Further reactions
  Fumarate <=> (S)-Malate. (S)-Malate <=> Fumarate + H2O (R01082, EC 4.2.1.2). Catalysed by fumarate hydratase, class II: fumC (ABXS69_04370).
  Succinate <=> Succinyl-CoA. ATP + Succinate + CoA <=> ADP + Orthophosphate + Succinyl-CoA (R00405, EC 6.2.1.5). Catalysed by succinyl-CoA synthetase alpha subunit: sucD (ABXS69_08670).
  Phosphoenolpyruvate => Pyruvate. ATP + Pyruvate <=> ADP + Phosphoenolpyruvate (R00200, EC 2.7.1.40). Catalysed by pyruvate kinase: pyk (ABXS69_05760).
  Glycine => Ammonia. Glycine + Tetrahydrofolate + NAD+ <=> 5,10-Methylenetetrahydrofolate + Ammonia + CO2 + NADH + H+ (R01221, EC 1.4.1.27). Catalysed by dihydrolipoyl dehydrogenase: lpdA (ABXS69_06635).
  Dihydrolipoylprotein => Lipoylprotein. Dihydrolipoylprotein + NAD+ <=> Lipoylprotein + NADH + H+ (R03815, EC 1.8.1.4). Catalysed by dihydrolipoyl dehydrogenase: lpdA.
  Pyruvate => Acetyl-CoA. Pyruvate + CoA + NAD+ <=> Acetyl-CoA + CO2 + NADH + H+ (R00209, EC 1.2.1.104). Catalysed by dihydrolipoyl dehydrogenase: lpdA.
  2-Oxoglutarate => Succinyl-CoA. 2-Oxoglutarate + CoA + NAD+ <=> Succinyl-CoA + CO2 + NADH + H+ (R08549, EC 1.2.1.105). Catalysed by dihydrolipoyl dehydrogenase: lpdA.
  L-Serine => Ammonia + Pyruvate. L-Serine <=> Pyruvate + Ammonia (R00220, EC 4.3.1.19). Catalysed by threonine dehydratase: ilvA (ABXS69_09690).
